One subsystem of Listeria_monocytogenes_4a_L99 (opencobra/cobratoolbox), a genome-scale metabolic model of Listeria monocytogenes: 17 reactions and 17 genes.

1. 1,4-beta-D-Glucan glucohydrolase, EC 3.2.1.21, 3.2.1.74
   H2O + cellobiose => 2 D-glucose  (cytosol)
   Genes: 565047.3.peg.288 or 565047.3.peg.596 or 565047.3.peg.1806 or 565047.3.peg.2867 or 565047.3.peg.327 or 565047.3.peg.18 or 565047.3.peg.296 or 565047.3.peg.391 or 565047.3.peg.2888

2. beta-glucosidase (methyl-alpha-D-glucoside)
   H2O + alpha-Methyl-D-glucoside <=> D-glucose + methanol  (cytosol)
   Genes: 565047.3.peg.288 or 565047.3.peg.596 or 565047.3.peg.1806 or 565047.3.peg.2867 or 565047.3.peg.327 or 565047.3.peg.18 or 565047.3.peg.296 or 565047.3.peg.391 or 565047.3.peg.2888

3. beta-glucosidase
   H2O + beta-Methylglucoside <=> D-glucose + methanol  (cytosol)
   Genes: 565047.3.peg.288 or 565047.3.peg.596 or 565047.3.peg.1806 or 565047.3.peg.2867 or 565047.3.peg.327 or 565047.3.peg.18 or 565047.3.peg.296 or 565047.3.peg.391 or 565047.3.peg.2888

4. Maltose phosphorylase
   phosphate + Maltose <=> D-glucose + beta D-Glucose 1-phosphate  (cytosol)
   Genes: 565047.3.peg.2941 and (565047.3.peg.2941 or 565047.3.peg.2212)

5. alpha,alpha-Trehalose:orthophosphate beta-D-glucosyltransferase
   phosphate + Trehalose <=> D-glucose + beta D-Glucose 1-phosphate  (cytosol)
   Genes: 565047.3.peg.2941 and (565047.3.peg.2941 or 565047.3.peg.2212)

6. 1,4-beta-D-Glucan glucohydrolase, reversible
   H2O + cellobiose <=> 2 beta D-glucose  (cytosol)
   Genes: 565047.3.peg.288 or 565047.3.peg.596 or 565047.3.peg.1806 or 565047.3.peg.2867 or 565047.3.peg.327 or 565047.3.peg.18 or 565047.3.peg.296 or 565047.3.peg.391 or 565047.3.peg.2888

7. Maltodextrin glucosidase (dextrin)
   5 H2O + Dextrin => 6 D-glucose  (cytosol)
   Genes: 565047.3.peg.201

8. beta-fructofuranosidase, EC 3.2.1.26
   H2O + Sucrose 6-phosphate => D-Glucose 6-phosphate + D-Fructose  (cytosol)

9. Isomaltose 6-alpha-D-glucanohydrolase
   H2O + Isomaltose, Brachiose => 2 D-glucose  (cytosol)
   Genes: 565047.3.peg.201

10. Maltodextrin glucosidase (maltoheptaose), EC 3.2.1.20
   H2O + maltoheptaose => D-glucose + Maltohexaose  (cytosol)
   Genes: 565047.3.peg.201

11. Maltodextrin glucosidase (maltohexaose), EC 3.2.1.20
   H2O + Maltohexaose => D-glucose + maltopentaose  (cytosol)
   Genes: 565047.3.peg.201

12. Maltodextrin glucosidase (maltopentaose), EC 3.2.1.20, 3.2.1.74
   H2O + maltopentaose => D-glucose + Maltotetraose  (cytosol)
   Genes: 565047.3.peg.201

13. Maltodextrin glucosidase (maltotetraose)
   H2O + Maltotetraose => D-glucose + maltotriose  (cytosol)
   Genes: 565047.3.peg.201

14. Maltodextrin glucosidase (maltotriose), EC 3.2.1.20
   H2O + maltotriose => D-glucose + Maltose  (cytosol)
   Genes: 565047.3.peg.201

15. alpha-glucosidase, EC 3.2.1.20
   H2O + Maltose => 2 D-glucose  (cytosol)
   Genes: 565047.3.peg.201 or 565047.3.peg.200

16. maltose O-acetyltransferase, EC 2.3.1.79
   Acetyl-CoA + Maltose <=> CoA + Acetyl-maltose  (cytosol)
   Genes: 565047.3.peg.686 or 565047.3.peg.449

17. trehalose-6-phosphate hydrolase, EC 3.2.1.122, 3.2.1.93
   H2O + alpha,alpha-Trehalose 6-phosphate => D-Glucose 6-phosphate + D-glucose  (cytosol)
   Genes: 565047.3.peg.883 or 565047.3.peg.1328

Genes: 565047.3.peg.288, 565047.3.peg.596, 565047.3.peg.1806, 565047.3.peg.2867, 565047.3.peg.327, 565047.3.peg.18, 565047.3.peg.296, 565047.3.peg.391, 565047.3.peg.2888, 565047.3.peg.201, 565047.3.peg.200, 565047.3.peg.686, 565047.3.peg.449, 565047.3.peg.2941, 565047.3.peg.2212, 565047.3.peg.883, 565047.3.peg.1328

Subsystem: Starch and sucrose metabolism